Biosynthesis of cofactors - Pseudomonas fluorescens SBW25 (part 2 of 2)
KEGG pathway pfs01240
Organism: Pseudomonas fluorescens SBW25 (Prokaryotes > Bacteria > other Gammaproteobacteria > Pseudomonas)
Derived from the reference map by orthology, which does not show that the pathway is active here.

Lipoic acid biosynthesis, plants and bacteria, octanoyl-ACP => dihydrolipoyl-E2/H (module M00881, complete in this genome)
4) [Glycine cleavage system H]-N6-octanoyl-L-lysine => Dihydrolipoylprotein. [Glycine cleavage system H]-N6-octanoyl-L-lysine + [Fe-S] cluster scaffold protein carrying a [4Fe-4S]2+ cluster + 2 S-Adenosyl-L-methionine + 2 Reduced [2Fe-2S] ferredoxin + 8 H+ <=> Dihydrolipoylprotein + [Fe-S] cluster scaffold protein + 2 Hydrogen sulfide + 4 Fe2+ + 2 L-Methionine + 2 5'-Deoxyadenosine + 2 Oxidized [2Fe-2S] ferredoxin (R12424, EC 2.8.1.8). Catalysed by lipoyl synthase: lipA.

Glutathione biosynthesis, glutamate => glutathione (module M00118, complete in this genome)
1) L-Glutamate => gamma-L-Glutamyl-L-cysteine. ATP + L-Glutamate + L-Cysteine <=> ADP + Orthophosphate + gamma-L-Glutamyl-L-cysteine (R00894, EC 6.3.2.2). Catalysed by glutamate---cysteine ligase: gshA (PFLU_0256).
2) gamma-L-Glutamyl-L-cysteine => Glutathione. ATP + gamma-L-Glutamyl-L-cysteine + Glycine <=> ADP + Orthophosphate + Glutathione (R00497, EC 6.3.2.3). Catalysed by glutathione synthase: gshB (PFLU_5753).

Cobalamin biosynthesis, aerobic, uroporphyrinogen III => precorrin 2 => cobyrinate a,c-diamide (module M00925, partly present)
1) Uroporphyrinogen III => Precorrin 2. Reaction R03194 (PFLU_3796, PFLU_4611, PFLU_5932), as in step 6 of module M00846.
2) Precorrin 2 => Precorrin 3A. S-Adenosyl-L-methionine + Precorrin 2 <=> S-Adenosyl-L-homocysteine + Precorrin 3A + H+ (R03948, EC 2.1.1.130). Catalysed by precorrin-2/cobalt-factor-2 C20-methyltransferase: cobI (PFLU_0606).
3) Precorrin 3A => Precorrin 3B. Precorrin 3A + Oxygen + NADH + H+ <=> Precorrin 3B + NAD+ + H2O (R05217, EC 1.14.13.83). Catalysed by precorrin-3B synthase: PFLU_0604.
4) Precorrin 3B => Precorrin 4. S-Adenosyl-L-methionine + Precorrin 3B <=> S-Adenosyl-L-homocysteine + Precorrin 4 (R05180, EC 2.1.1.131). Catalysed by cobalt-precorrin 5A hydrolase / cobalt-factor III methyltransferase / precorrin-3B C17-methyltransferase: PFLU_0607.
5) Precorrin 4 => Precorrin 5. S-Adenosyl-L-methionine + Precorrin 4 <=> S-Adenosyl-L-homocysteine + Precorrin 5 (R05181, EC 2.1.1.133). Catalysed by precorrin-4/cobalt-precorrin-4 C11-methyltransferase: PFLU_2665.
6) Precorrin 5 => Precorrin 6X. Precorrin 6X + Acetate + S-Adenosyl-L-homocysteine <=> Precorrin 5 + S-Adenosyl-L-methionine + H2O (R05219, EC 2.1.1.152). Catalysed by precorrin-6A synthase: cobF (PFLU_2445).
7) Precorrin 6X => Precorrin 6Y. Precorrin 6Y + NADP+ <=> Precorrin 6X + NADPH + H+ (R05150, EC 1.3.1.54). Catalysed by precorrin-6A/cobalt-precorrin-6A reductase: cobK (PFLU_0602).
8) Precorrin 6Y => Precorrin 8X. 2 S-Adenosyl-L-methionine + Precorrin 6Y <=> 2 S-Adenosyl-L-homocysteine + Precorrin 8X + CO2 (R05149, EC 2.1.1.132). Catalysed by precorrin-6B C5,15-methyltransferase / cobalt-precorrin-6B C5,C15-methyltransferase: cobL (PFLU_0603).
9) Precorrin 8X <=> Hydrogenobyrinate (R05177, EC 5.4.99.61). Catalysed by precorrin-8X/cobalt-precorrin-8 methylmutase: cobH (PFLU_0605).
10) Hydrogenobyrinate => Hydrogenobyrinate a,c diamide. Hydrogenobyrinate + 2 L-Glutamine + 2 ATP + 2 H2O <=> Hydrogenobyrinate a,c diamide + 2 Orthophosphate + 2 L-Glutamate + 2 ADP (R05224, EC 6.3.5.9). Catalysed by cobyrinic acid a,c-diamide synthase: PFLU_4490.
11) Hydrogenobyrinate a,c diamide => Cob(II)yrinate a,c diamide. Hydrogenobyrinate a,c diamide + Cobalt ion + ATP + H2O <=> Cob(II)yrinate a,c diamide + Orthophosphate + ADP + H+ (R05227, EC 6.6.1.2). Catalysed by cobaltochelatase CobN: PFLU_2670.

Cobalamin biosynthesis, anaerobic, uroporphyrinogen III => sirohydrochlorin => cobyrinate a,c-diamide (module M00924, partly present)
1) Uroporphyrinogen III => Precorrin 2. Reaction R03194 (PFLU_3796, PFLU_4611, PFLU_5932), as in step 6 of module M00846.
2) Precorrin 2 => Sirohydrochlorin. Reaction R03947 (PFLU_3796), as in step 7 of module M00846.
3) Sirohydrochlorin => Cobalt-sirohydrochlorin. Reaction R05807. No gene is listed for this step.
4) Cobalt-sirohydrochlorin => Cobalt-factor III. Cobalt-sirohydrochlorin + S-Adenosyl-L-methionine <=> Cobalt-factor III + S-Adenosyl-L-homocysteine (R05808, EC 2.1.1.151). Catalysed by precorrin-2/cobalt-factor-2 C20-methyltransferase: cobI.
5) Cobalt-factor III => Cobalt-precorrin 4. S-Adenosyl-L-methionine + Cobalt-factor III + Reduced acceptor <=> S-Adenosyl-L-homocysteine + Cobalt-precorrin 4 + Acceptor (R11580, EC 2.1.1.272). Catalysed by cobalt-precorrin 5A hydrolase / cobalt-factor III methyltransferase / precorrin-3B C17-methyltransferase: PFLU_0607.
6) Cobalt-precorrin 4 => Cobalt-precorrin 5A. Cobalt-precorrin 4 + S-Adenosyl-L-methionine <=> Cobalt-precorrin 5A + S-Adenosyl-L-homocysteine (R05810, EC 2.1.1.271). Catalysed by precorrin-4/cobalt-precorrin-4 C11-methyltransferase: PFLU_2665.
7) Cobalt-precorrin 5A => Cobalt-precorrin 5B. Cobalt-precorrin 5A + H2O <=> Cobalt-precorrin 5B + Acetaldehyde (R07772, EC 3.7.1.12). Catalysed by cobalt-precorrin 5A hydrolase: PFLU_2666; cobalt-precorrin 5A hydrolase / cobalt-factor III methyltransferase / precorrin-3B C17-methyltransferase: PFLU_0607.
8) Cobalt-precorrin 5B => Cobalt-precorrin 6. Reaction R07773. No gene is listed for this step.
9) Cobalt-precorrin 6 => Cobalt-dihydro-precorrin 6. Cobalt-precorrin 6 + NADH + H+ <=> Cobalt-dihydro-precorrin 6 + NAD+ (R05812, EC 1.3.1.106). Catalysed by precorrin-6A/cobalt-precorrin-6A reductase: cobK.
10) Cobalt-dihydro-precorrin 6 => Cobalt-precorrin 7. Cobalt-dihydro-precorrin 6 + S-Adenosyl-L-methionine <=> Cobalt-precorrin 7 + S-Adenosyl-L-homocysteine + CO2 (R07774, EC 2.1.1.196). Catalysed by precorrin-6B C5,15-methyltransferase / cobalt-precorrin-6B C5,C15-methyltransferase: cobL.
11) Cobalt-precorrin 7 => Cobalt-precorrin 8. Cobalt-precorrin 7 + S-Adenosyl-L-methionine <=> Cobalt-precorrin 8 + S-Adenosyl-L-homocysteine (R07775, EC 2.1.1.289). Catalysed by precorrin-6B C5,15-methyltransferase / cobalt-precorrin-6B C5,C15-methyltransferase: cobL.
12) Cobalt-precorrin 8 <=> Cobyrinate (R05814, EC 5.4.99.60). Catalysed by precorrin-8X/cobalt-precorrin-8 methylmutase: cobH.
13) Cobyrinate => Cob(II)yrinate a,c diamide. Cobyrinate + 2 L-Glutamine + 2 ATP + 2 H2O <=> Cob(II)yrinate a,c diamide + 2 L-Glutamate + 2 ADP + 2 Orthophosphate (R05815, EC 6.3.5.11). Catalysed by cobyrinic acid a,c-diamide synthase: PFLU_4490.

Pimeloyl-ACP biosynthesis, BioC-BioH pathway, malonyl-ACP => pimeloyl-ACP (module M00572, partly present)
1) Malonyl-[acyl-carrier protein] => Malonyl-[acp] methyl ester. S-Adenosyl-L-methionine + Malonyl-[acyl-carrier protein] <=> S-Adenosyl-L-homocysteine + Malonyl-[acp] methyl ester (R09543, EC 2.1.1.197). Catalysed by malonyl-CoA O-methyltransferase: PFLU_5612.
2) Malonyl-[acp] methyl ester => 3-Ketoglutaryl-[acp] methyl ester. Malonyl-[acp] methyl ester + Malonyl-[acyl-carrier protein] <=> 3-Ketoglutaryl-[acp] methyl ester + CO2 + Acyl-carrier protein (R10115, EC 2.3.1.179, 2.3.1.41). Catalysed by 3-oxoacyl-[acyl-carrier-protein] synthase I: PFLU_0423, fabB (PFLU_1835); 3-oxoacyl-[acyl-carrier-protein] synthase II: fabF (PFLU_0420), PFLU_3108, PFLU_4703.
3) 3-Ketoglutaryl-[acp] methyl ester => 3-Hydroxyglutaryl-[acp] methyl ester. 3-Ketoglutaryl-[acp] methyl ester + NADPH + H+ <=> 3-Hydroxyglutaryl-[acp] methyl ester + NADP+ (R10116, EC 1.1.1.100). Catalysed by 3-oxoacyl-[acyl-carrier protein] reductase: fabG (PFLU_0421), PFLU_0654, PFLU_1075, PFLU_1076, PFLU_1988, PFLU_1989, PFLU_2093, PFLU_3067, PFLU_3194, PFLU_3283, PFLU_3528, PFLU_4646, PFLU_4705.
4) 3-Hydroxyglutaryl-[acp] methyl ester => Enoylglutaryl-[acp] methyl ester. 3-Hydroxyglutaryl-[acp] methyl ester <=> Enoylglutaryl-[acp] methyl ester + H2O (R10117, EC 4.2.1.59). Catalysed by 3-hydroxyacyl-[acyl-carrier-protein] dehydratase: fabZ (PFLU_1281).
5) Enoylglutaryl-[acp] methyl ester => Glutaryl-[acp] methyl ester. Reaction R10118. No gene is listed for this step.
6) Glutaryl-[acp] methyl ester => 3-Ketopimeloyl-[acp] methyl ester. Glutaryl-[acp] methyl ester + Malonyl-[acyl-carrier protein] <=> 3-Ketopimeloyl-[acp] methyl ester + CO2 + Acyl-carrier protein (R10119, EC 2.3.1.179, 2.3.1.41). Catalysed by 3-oxoacyl-[acyl-carrier-protein] synthase I: PFLU_0423, fabB; 3-oxoacyl-[acyl-carrier-protein] synthase II: fabF, PFLU_3108, PFLU_4703.
7) 3-Ketopimeloyl-[acp] methyl ester => 3-Hydroxypimeloyl-[acp] methyl ester. 3-Ketopimeloyl-[acp] methyl ester + NADPH + H+ <=> 3-Hydroxypimeloyl-[acp] methyl ester + NADP+ (R10120, EC 1.1.1.100). Catalysed by 3-oxoacyl-[acyl-carrier protein] reductase: fabG, PFLU_0654, PFLU_1075, PFLU_1076, PFLU_1988, PFLU_1989, PFLU_2093, PFLU_3067, PFLU_3194, PFLU_3283, PFLU_3528, PFLU_4646, PFLU_4705.
8) 3-Hydroxypimeloyl-[acp] methyl ester => Enoylpimeloyl-[acp] methyl ester. 3-Hydroxypimeloyl-[acp] methyl ester <=> Enoylpimeloyl-[acp] methyl ester + H2O (R10121, EC 4.2.1.59). Catalysed by 3-hydroxyacyl-[acyl-carrier-protein] dehydratase: fabZ.
9) Enoylpimeloyl-[acp] methyl ester => Pimeloyl-[acyl-carrier protein] methyl ester. Reaction R10122. No gene is listed for this step.
10) Pimeloyl-[acyl-carrier protein] methyl ester => Pimeloyl-[acyl-carrier protein]. Pimeloyl-[acyl-carrier protein] methyl ester + H2O <=> Pimeloyl-[acyl-carrier protein] + Methanol (R09725, EC 3.1.1.85). Catalysed by pimeloyl-[acyl-carrier protein] methyl ester esterase: PFLU_5613.

Thiamine biosynthesis, prokaryotes, AIR (+ DXP/glycine) => TMP/TPP (module M00895, partly present)
1) Sulfur-carrier protein => Adenylyl-[sulfur-carrier protein]. Reaction R07459. No gene is listed for this step.
2) Adenylyl-[sulfur-carrier protein] => Thiocarboxy-[sulfur-carrier protein]. [Enzyme]-S-sulfanylcysteine + Adenylyl-[sulfur-carrier protein] + Reduced acceptor <=> AMP + Thiocarboxy-[sulfur-carrier protein] + [Enzyme]-cysteine + Acceptor (R07461, EC 2.8.1.4). Catalysed by tRNA uracil 4-sulfurtransferase: thiI (PFLU_0349).
3) New starting compound: Glycine => Iminoglycine. Glycine + Oxygen <=> Iminoglycine + Hydrogen peroxide (R07463, EC 1.4.3.19). Catalysed by glycine oxidase: PFLU_0777, PFLU_1775.
4) 1-Deoxy-D-xylulose 5-phosphate + Iminoglycine + Thiocarboxy-[sulfur-carrier protein] => 2-[(2R,5Z)-2-Carboxy-4-methylthiazol-5(2H)-ylidene]ethyl phosphate. 1-Deoxy-D-xylulose 5-phosphate + Iminoglycine + Thiocarboxy-[sulfur-carrier protein] <=> 2-[(2R,5Z)-2-Carboxy-4-methylthiazol-5(2H)-ylidene]ethyl phosphate + Sulfur-carrier protein + 2 H2O (R10247, EC 2.8.1.10). Catalysed by thiazole synthase: thiG (PFLU_5773).
5) 2-[(2R,5Z)-2-Carboxy-4-methylthiazol-5(2H)-ylidene]ethyl phosphate => 2-(2-Carboxy-4-methylthiazol-5-yl)ethyl phosphate. Reaction R09977. No gene is listed for this step.
6) New starting compound: Aminoimidazole ribotide => 4-Amino-2-methyl-5-(phosphooxymethyl)pyrimidine. Aminoimidazole ribotide + S-Adenosyl-L-methionine <=> 4-Amino-2-methyl-5-(phosphooxymethyl)pyrimidine + 5'-Deoxyadenosine + L-Methionine + Formate + CO (R03472, EC 4.1.99.17). Catalysed by phosphomethylpyrimidine synthase: thiC (PFLU_0492).
7) 4-Amino-2-methyl-5-(phosphooxymethyl)pyrimidine => 4-Amino-5-hydroxymethyl-2-methylpyrimidine diphosphate. ATP + 4-Amino-2-methyl-5-(phosphooxymethyl)pyrimidine <=> ADP + 4-Amino-5-hydroxymethyl-2-methylpyrimidine diphosphate (R04509, EC 2.7.4.7). Catalysed by hydroxymethylpyrimidine/phosphomethylpyrimidine kinase: PFLU_5399.
8) 4-Amino-5-hydroxymethyl-2-methylpyrimidine diphosphate + 2-(2-Carboxy-4-methylthiazol-5-yl)ethyl phosphate => Thiamin monophosphate. 4-Amino-5-hydroxymethyl-2-methylpyrimidine diphosphate + 2-(2-Carboxy-4-methylthiazol-5-yl)ethyl phosphate <=> Thiamin monophosphate + Diphosphate + CO2 (R10712, EC 2.5.1.3). Catalysed by thiamine-phosphate pyrophosphorylase: PFLU_5400.
9) Thiamin monophosphate => Thiamin diphosphate. ATP + Thiamin monophosphate <=> ADP + Thiamin diphosphate (R00617, EC 2.7.4.16). Catalysed by thiamine-monophosphate kinase: thiL (PFLU_5468).

De novo pyrimidine biosynthesis, glutamine (+ PRPP) => UMP (module M00051, partly present)
1) L-Glutamine => Carbamoyl phosphate. 2 ATP + L-Glutamine + HCO3- + H2O <=> 2 ADP + Orthophosphate + L-Glutamate + Carbamoyl phosphate (R00575, EC 6.3.5.5). Catalysed by carbamoyl-phosphate synthase large subunit: PFLU_5265; carbamoyl-phosphate synthase small subunit: carA (PFLU_5266).
2) Carbamoyl phosphate => N-Carbamoyl-L-aspartate. Carbamoyl phosphate + L-Aspartate <=> Orthophosphate + N-Carbamoyl-L-aspartate (R01397, EC 2.1.3.2). Catalysed by aspartate carbamoyltransferase catalytic subunit: pyrB (PFLU_5758).
3) N-Carbamoyl-L-aspartate => (S)-Dihydroorotate. (S)-Dihydroorotate + H2O <=> N-Carbamoyl-L-aspartate (R01993, EC 3.5.2.3). Catalysed by dihydroorotase: pyrC (PFLU_1154), pyrC (PFLU_5759), PFLU_6094.
4) (S)-Dihydroorotate => Orotate. (S)-Dihydroorotate + Quinone <=> Orotate + Hydroquinone (R01868, EC 1.3.5.2). Catalysed by dihydroorotate dehydrogenase: PFLU_4603.
5) Orotate + 5-Phospho-alpha-D-ribose 1-diphosphate => Orotidine 5'-phosphate. Orotidine 5'-phosphate + Diphosphate <=> Orotate + 5-Phospho-alpha-D-ribose 1-diphosphate (R01870, EC 2.4.2.10). Catalysed by orotate phosphoribosyltransferase: pyrE (PFLU_5988).
6) Orotidine 5'-phosphate => UMP. Orotidine 5'-phosphate <=> UMP + CO2 (R00965, EC 4.1.1.23). Catalysed by orotidine-5'-phosphate decarboxylase: pyrF (PFLU_1851).

NAD biosynthesis, tryptophan => quinolinate => NAD (module M00912, partly present)
1) L-Tryptophan => L-Formylkynurenine. L-Tryptophan + Oxygen <=> L-Formylkynurenine (R00678, EC 1.13.11.11). Catalysed by tryptophan 2,3-dioxygenase: PFLU_5198.
2) L-Formylkynurenine => L-Kynurenine. L-Formylkynurenine + H2O <=> Formate + L-Kynurenine (R01959, EC 3.5.1.9). Catalysed by arylformamidase: PFLU_5199.
3) L-Kynurenine => 3-Hydroxy-L-kynurenine. Reaction R01960. No gene is listed for this step.
4) 3-Hydroxy-L-kynurenine => 3-Hydroxyanthranilate. 3-Hydroxy-L-kynurenine + H2O <=> 3-Hydroxyanthranilate + L-Alanine (R02668, EC 3.7.1.3). Catalysed by kynureninase: PFLU_5188.
5) 3-Hydroxyanthranilate => 2-Amino-3-carboxymuconate semialdehyde. Reaction R02665. No gene is listed for this step.
6) 2-Amino-3-carboxymuconate semialdehyde => Quinolinate. Quinolinate + H2O <=> 2-Amino-3-carboxymuconate semialdehyde (R04293). Non-enzymatic.
7) Quinolinate => Nicotinate D-ribonucleotide. Reaction R03348 (nadC), as in step 3 of module M00115.
8) Nicotinate D-ribonucleotide => Deamino-NAD+. Reaction R03005 (PFLU_5426), as in step 4 of module M00115.
9) Deamino-NAD+ => NAD+. Reaction R00189 (nadE), as in step 5 of module M00115.

Pantothenate biosynthesis, valine/L-aspartate => pantothenate (module M00119, partly present)
1) L-Valine <=> 3-Methyl-2-oxobutanoic acid. L-Valine + 2-Oxoglutarate <=> 3-Methyl-2-oxobutanoic acid + L-Glutamate (R01214, EC 2.6.1.42). Catalysed by branched-chain amino acid aminotransferase: PFLU_3968.
2) 3-Methyl-2-oxobutanoic acid => 2-Dehydropantoate. 5,10-Methylenetetrahydrofolate + 3-Methyl-2-oxobutanoic acid + H2O <=> Tetrahydrofolate + 2-Dehydropantoate (R01226, EC 2.1.2.11). Catalysed by 3-methyl-2-oxobutanoate hydroxymethyltransferase: PFLU_5241.
3) 2-Dehydropantoate => (R)-Pantoate. (R)-Pantoate + NADP+ <=> 2-Dehydropantoate + NADPH + H+ (R02472, EC 1.1.1.169). Catalysed by 2-dehydropantoate 2-reductase: PFLU_1707, PFLU_4928.
4) New starting compound: L-Aspartate => beta-Alanine. Reaction R00489. No gene is listed for this step.
5) (R)-Pantoate + beta-Alanine => Pantothenate. ATP + (R)-Pantoate + beta-Alanine <=> AMP + Diphosphate + Pantothenate (R02473, EC 6.3.2.1). Catalysed by pantoate--beta-alanine ligase: PFLU_5242.

C1-unit interconversion, prokaryotes (module M00140, partly present)
1) Tetrahydrofolate => 5,10-Methylenetetrahydrofolate. 5,10-Methylenetetrahydrofolate + Glycine + H2O <=> Tetrahydrofolate + L-Serine (R00945, EC 2.1.2.1). Catalysed by glycine hydroxymethyltransferase: glyA (PFLU_5330), glyA (PFLU_5652).
2) 5,10-Methylenetetrahydrofolate <=> 5,10-Methenyltetrahydrofolate. 5,10-Methylenetetrahydrofolate + NADP+ <=> 5,10-Methenyltetrahydrofolate + NADPH (R01220, EC 1.5.1.5). Catalysed by methylenetetrahydrofolate dehydrogenase (NADP+) / methenyltetrahydrofolate cyclohydrolase: folD (PFLU_2320), PFLU_2328, PFLU_3931.
3) 5,10-Methenyltetrahydrofolate <=> 10-Formyltetrahydrofolate. 5,10-Methenyltetrahydrofolate + H2O <=> 10-Formyltetrahydrofolate + H+ (R01655, EC 3.5.4.9). Catalysed by methylenetetrahydrofolate dehydrogenase (NADP+) / methenyltetrahydrofolate cyclohydrolase: folD, PFLU_2328, PFLU_3931.
4) 10-Formyltetrahydrofolate => Tetrahydrofolate. Reaction R00943. No gene is listed for this step.

Further reactions
* 1,4-Dihydroxy-2-naphthoyl-CoA => 1,4-Dihydroxy-2-naphthoate. 1,4-Dihydroxy-2-naphthoyl-CoA + H2O <=> 1,4-Dihydroxy-2-naphthoate + CoA (R07262, EC 3.1.2.28). Catalysed by 1,4-dihydroxy-2-naphthoyl-CoA hydrolase: PFLU_1844.
* Demethylmenaquinol => Menaquinol. Demethylmenaquinol + S-Adenosyl-L-methionine <=> Menaquinol + S-Adenosyl-L-homocysteine (R09736, EC 2.1.1.163). Catalysed by demethylmenaquinone methyltransferase / 2-methoxy-6-polyprenyl-1,4-benzoquinol methylase: ubiE.
* Coproporphyrin III => Fe-coproporphyrin III. Fe-coproporphyrin III + 2 H+ <=> Coproporphyrin III + Fe2+ (R11329, EC 4.99.1.9). Catalysed by protoporphyrin/coproporphyrin ferrochelatase: hemH.
* D-Glucose 1-phosphate => UDP-glucose. UTP + D-Glucose 1-phosphate <=> Diphosphate + UDP-glucose (R00289, EC 2.7.7.9). Catalysed by UTP--glucose-1-phosphate uridylyltransferase: PFLU_2985.
* UDP-glucose => UDP-glucuronate. UDP-glucose + H2O + 2 NAD+ <=> UDP-glucuronate + 2 NADH + 2 H+ (R00286, EC 1.1.1.22). Catalysed by UDPglucose 6-dehydrogenase: PFLU_3036, udg (PFLU_3676).
* L-Gulonate => L-Gulono-1,4-lactone. L-Gulono-1,4-lactone + H2O <=> L-Gulonate (R02933, EC 3.1.1.17). Catalysed by gluconolactonase: PFLU_1948, PFLU_3458.
* 3-Aminopropanal => beta-Alanine. 3-Aminopropanal + NAD+ + H2O <=> beta-Alanine + NADH + H+ (R00904, EC 1.2.1.3). Catalysed by aldehyde dehydrogenase (NAD+): PFLU_4056, PFLU_4112.
* 8-Amino-7-(carboxyamino)nonanoate => Dethiobiotin. 8-Amino-7-(carboxyamino)nonanoate + ATP <=> Dethiobiotin + ADP + Orthophosphate (R12934, EC 6.3.3.3). Catalysed by dethiobiotin synthetase: bioD.
* Chorismate => 4-Amino-4-deoxychorismate. Chorismate + L-Glutamine <=> 4-Amino-4-deoxychorismate + L-Glutamate (R01716, EC 2.6.1.85). Catalysed by para-aminobenzoate synthetase component I: PFLU_4637; para-aminobenzoate synthetase: PFLU_1771.
* 4-Amino-4-deoxychorismate => 4-Aminobenzoate. 4-Amino-4-deoxychorismate <=> 4-Aminobenzoate + Pyruvate (R05553, EC 4.1.3.38). Catalysed by 4-amino-4-deoxychorismate lyase: PFLU_4702.
* Phylloquinone => Phylloquinol. Phylloquinone + NADH + H+ <=> Phylloquinol + NAD+ (R03816, EC 1.6.5.2). Catalysed by NAD(P)H dehydrogenase (quinone): PFLU_2771, PFLU_5457; NAD(P)H dehydrogenase (quinone): PFLU_3783.
* Heme O => Heme A. Heme O + H2O + 2 Acceptor <=> Heme A + 2 Reduced acceptor (R07412, EC 1.17.99.9). Catalysed by heme a synthase: PFLU_0065.
* GTP => 7,8-Dihydroneopterin 3'-triphosphate. GTP + H2O <=> 7,8-Dihydroneopterin 3'-triphosphate + Formate (R00424, EC 3.5.4.16). Catalysed by GTP cyclohydrolase IA: PFLU_4345, PFLU_5158; GTP cyclohydrolase IB: PFLU_6088.
* 7,8-Dihydroneopterin 3'-triphosphate => 6-Pyruvoyltetrahydropterin. 7,8-Dihydroneopterin 3'-triphosphate <=> 6-Pyruvoyltetrahydropterin + Triphosphate (R04286, EC 4.2.3.12). Catalysed by 6-pyruvoyltetrahydropterin/6-carboxytetrahydropterin synthase: PFLU_2116.
* 4-Methyl-5-(2-phosphooxyethyl)thiazole + 4-Amino-5-hydroxymethyl-2-methylpyrimidine diphosphate => Thiamin monophosphate. 4-Amino-5-hydroxymethyl-2-methylpyrimidine diphosphate + 4-Methyl-5-(2-phosphooxyethyl)thiazole <=> Diphosphate + Thiamin monophosphate (R03223, EC 2.5.1.3). Catalysed by thiamine-phosphate pyrophosphorylase: PFLU_5400.
* Menaquinone => Menaquinol. Menaquinone + H+ + NADH <=> Menaquinol + NAD+ (R02964, EC 1.6.5.2). Catalysed by NAD(P)H dehydrogenase (quinone): PFLU_2771, PFLU_5457; NAD(P)H dehydrogenase (quinone): PFLU_3783.
* NAD+ => NADP+. ATP + NAD+ <=> ADP + NADP+ (R00104, EC 2.7.1.23). Catalysed by NAD+ kinase: PFLU_2674.
* Dihydrofolate <=> Folate. Dihydrofolate + NAD+ <=> Folate + NADH + H+ (R02235, EC 1.5.1.3). Catalysed by dihydrofolate reductase: PFLU_3870, folA.
* Folate => Tetrahydrofolate. Tetrahydrofolate + 2 NAD+ <=> Folate + 2 NADH + 2 H+ (R00937, EC 1.5.1.3). Catalysed by dihydrofolate reductase: PFLU_3870, folA.
* Tetrahydrofolate <=> THF-L-glutamate. ATP + Tetrahydrofolate + L-Glutamate <=> ADP + Orthophosphate + THF-L-glutamate (R00942, EC 6.3.2.17). Catalysed by dihydrofolate synthase / folylpolyglutamate synthase: PFLU_4186.
* Folate => Tetrahydrofolate. Tetrahydrofolate + 2 NADP+ <=> Folate + 2 NADPH + 2 H+ (R00940, EC 1.5.1.3). Catalysed by dihydrofolate reductase: PFLU_3870, folA.
* Dihydrofolate <=> Folate. Dihydrofolate + NADP+ <=> Folate + NADPH + H+ (R02236, EC 1.5.1.3). Catalysed by dihydrofolate reductase: PFLU_3870, folA.
* 4-Amino-5-hydroxymethyl-2-methylpyrimidine => 4-Amino-2-methyl-5-(phosphooxymethyl)pyrimidine. ATP + 4-Amino-5-hydroxymethyl-2-methylpyrimidine <=> ADP + 4-Amino-2-methyl-5-(phosphooxymethyl)pyrimidine (R03471, EC 2.7.1.49). Catalysed by hydroxymethylpyrimidine/phosphomethylpyrimidine kinase: PFLU_5399.
* Enzyme N6-(dihydrolipoyl)lysine <=> Enzyme N6-(lipoyl)lysine. Enzyme N6-(dihydrolipoyl)lysine + NAD+ <=> Enzyme N6-(lipoyl)lysine + NADH + H+ (R07618, EC 1.8.1.4). Catalysed by dihydrolipoyl dehydrogenase: lpd (PFLU_1822), PFLU_3967.
* Pyridoxal <=> Pyridoxal phosphate. ATP + Pyridoxal <=> ADP + Pyridoxal phosphate (R00174, EC 2.7.1.35). Catalysed by pyridoxine kinase: pdxY (PFLU_6081).
* L-Methionine => S-Adenosyl-L-methionine. Orthophosphate + Diphosphate + S-Adenosyl-L-methionine <=> ATP + L-Methionine + H2O (R00177, EC 2.5.1.6). Catalysed by S-adenosylmethionine synthetase: metK (PFLU_5709).
* Nicotinate => Nicotinate D-ribonucleotide. Nicotinate D-ribonucleotide + Diphosphate + ADP + Orthophosphate <=> Nicotinate + 5-Phospho-alpha-D-ribose 1-diphosphate + ATP + H2O + H+ (R01724, EC 6.3.4.21). Catalysed by nicotinate phosphoribosyltransferase: pncB (PFLU_0547), pncB (PFLU_2520).
* Cob(I)alamin => Cobamide coenzyme. ATP + Cob(I)alamin <=> Triphosphate + Cobamide coenzyme (R01492, EC 2.5.1.17). Catalysed by cob(I)alamin adenosyltransferase: PFLU_4930; cob(I)alamin adenosyltransferase: PFLU_4491.
* Pyridoxine <=> Pyridoxine phosphate. ATP + Pyridoxine <=> ADP + Pyridoxine phosphate (R01909, EC 2.7.1.35). Catalysed by pyridoxine kinase: pdxY.
* 3-(4-Hydroxyphenyl)pyruvate => Homogentisate. 3-(4-Hydroxyphenyl)pyruvate + Oxygen <=> Homogentisate + CO2 (R02521, EC 1.13.11.27). Catalysed by 4-hydroxyphenylpyruvate dioxygenase: PFLU_2997.
* L-Cysteine => [Enzyme]-S-sulfanylcysteine. [Enzyme]-cysteine + L-Cysteine <=> [Enzyme]-S-sulfanylcysteine + L-Alanine (R07460, EC 2.8.1.7). Catalysed by cysteine desulfurase: iscS (PFLU_2060), PFLU_5068.
* Reduced FMN => Dimethylbenzimidazole. Reduced FMN + Oxygen <=> Dimethylbenzimidazole + D-Erythrose 4-phosphate + H2O (R09083, EC 1.13.11.79). Catalysed by 5,6-dimethylbenzimidazole synthase: PFLU_4489.
* 7,8-Dihydrobiopterin => Tetrahydrobiopterin. Tetrahydrobiopterin + NADP+ <=> 7,8-Dihydrobiopterin + NADPH + H+ (R11765, EC 1.5.1.3). Catalysed by dihydrofolate reductase: PFLU_3870, folA.
* THF-polyglutamate <=> THF-polyglutamate. ATP + THF-polyglutamate(n) + L-Glutamate <=> ADP + Orthophosphate + THF-polyglutamate(n+1) (R04241, EC 6.3.2.17). Catalysed by dihydrofolate synthase / folylpolyglutamate synthase: PFLU_4186.

Modules complete in this genome
* Riboflavin biosynthesis, plants and bacteria, GTP => riboflavin/FMN/FAD (M00125)
* Tetrahydrofolate biosynthesis, GTP => THF (M00126)
* Adenine ribonucleotide biosynthesis, IMP => ADP,ATP (M00049)
* Pyrimidine ribonucleotide biosynthesis, UMP => UDP/UTP,CDP/CTP (M00052)
* NAD biosynthesis, aspartate => quinolinate => NAD (M00115)
* Ubiquinone biosynthesis, prokaryotes, chorismate (+ polyprenyl-PP) => ubiquinol (M00117)
* Glutathione biosynthesis, glutamate => glutathione (M00118)
* Coenzyme A biosynthesis, pantothenate => CoA (M00120)
* Heme biosynthesis, plants and bacteria, glutamate => heme (M00121)
* Cobalamin biosynthesis, cobyrinate a,c-diamide => cobalamin (M00122)
* Biotin biosynthesis, pimeloyl-ACP/CoA => biotin (M00123)
* Pyridoxal phosphate biosynthesis, erythrose-4P => pyridoxal-P (M00124)
* Siroheme biosynthesis, glutamyl-tRNA => siroheme (M00846)
* Lipoic acid biosynthesis, plants and bacteria, octanoyl-ACP => dihydrolipoyl-E2/H (M00881)
* Molybdenum cofactor biosynthesis, GTP => molybdenum cofactor (M00880)
